A KEGG organism pathway
Organism: Paramisgurnus dabryanus (large-scale loach) (Eukaryotes > Animals > Fishes > Cypriniformes)
Projected from a reference pathway through KEGG orthologs, so not all of it need apply to this organism.

Reaction sequence 1:
1. D-Fructose 6-phosphate => D-Glucosamine 6-phosphate. L-Glutamine + D-Fructose 6-phosphate <=> L-Glutamate + D-Glucosamine 6-phosphate (R00768, EC 2.6.1.16). Catalysed by glutamine---fructose-6-phosphate transaminase (isomerizing): gfpt1 (135729830), gfpt2 (135776670).
2. D-Glucosamine 6-phosphate => N-Acetyl-D-glucosamine 6-phosphate. Acetyl-CoA + D-Glucosamine 6-phosphate <=> CoA + N-Acetyl-D-glucosamine 6-phosphate (R02058, EC 2.3.1.4). Catalysed by glucosamine-phosphate N-acetyltransferase: gnpnat1 (135734086).
3. N-Acetyl-D-glucosamine 6-phosphate <=> N-Acetyl-alpha-D-glucosamine 1-phosphate (R08193, EC 5.4.2.3). Catalysed by phosphoacetylglucosamine mutase: 135745897, pgm3 (135747139).
4. N-Acetyl-alpha-D-glucosamine 1-phosphate => UDP-N-acetyl-alpha-D-glucosamine. UTP + N-Acetyl-alpha-D-glucosamine 1-phosphate <=> Diphosphate + UDP-N-acetyl-alpha-D-glucosamine (R00416, EC 2.7.7.23). Catalysed by UDP-N-acetylglucosamine/UDP-N-acetylgalactosamine diphosphorylase: uap1l1 (135732240), uap1 (135757901).

Reaction sequence 2 (genes listed for only part of it):
1. UDP-N-acetyl-alpha-D-glucosamine => N-Acetyl-D-mannosamine. UDP-N-acetyl-alpha-D-glucosamine + H2O <=> N-Acetyl-D-mannosamine + UDP (R00414, EC 3.2.1.183). Catalysed by bifunctional UDP-N-acetylglucosamine 2-epimerase / N-acetylmannosamine kinase: gne (135735824).
2. N-Acetyl-D-mannosamine => N-Acetyl-D-mannosamine 6-phosphate. ATP + N-Acetyl-D-mannosamine <=> ADP + N-Acetyl-D-mannosamine 6-phosphate (R02705, EC 2.7.1.60). Catalysed by bifunctional UDP-N-acetylglucosamine 2-epimerase / N-acetylmannosamine kinase: gne.
3. N-Acetyl-D-mannosamine 6-phosphate => N-Acetylneuraminate 9-phosphate. Reaction R04435. No gene is listed for this step.
4. N-Acetylneuraminate 9-phosphate => N-Acetylneuraminate. N-Acetylneuraminate 9-phosphate + H2O <=> N-Acetylneuraminate + Orthophosphate (R01805, EC 3.1.3.29). Catalysed by N-acylneuraminate-9-phosphatase: nanp (135786595).
5. N-Acetylneuraminate <=> CMP-N-acetylneuraminate. CTP + N-Acetylneuraminate <=> Diphosphate + CMP-N-acetylneuraminate (R01117, EC 2.7.7.43). Catalysed by N-acylneuraminate/3-deoxy-D-glycero-D-galacto-nononate cytidylyltransferase: 135718173, cmasa (135774950), cmasb (135780824), 135781108.
6. CMP-N-acetylneuraminate <=> CMP-N-glycoloylneuraminate. Reaction R01115. No gene is listed for this step.

Reaction sequence 3:
1. alpha-D-Glucose => alpha-D-Glucose 6-phosphate. ATP + alpha-D-Glucose <=> ADP + alpha-D-Glucose 6-phosphate (R01786, EC 2.7.1.1, 2.7.1.2). Catalysed by hexokinase: hk2 (135732639), hkdc1 (135787104), hk1 (135787105); glucokinase: gck (135741428).
2. alpha-D-Glucose 6-phosphate => D-Glucose 1-phosphate. D-Glucose 1-phosphate <=> alpha-D-Glucose 6-phosphate (R00959, EC 5.4.2.2). Catalysed by phosphoglucomutase: 135750006, pgm1 (135789259); phosphoglucomutase / phosphopentomutase: pgm2 (135735906).
3. D-Glucose 1-phosphate => UDP-glucose. UTP + D-Glucose 1-phosphate <=> Diphosphate + UDP-glucose (R00289, EC 2.7.7.9). Catalysed by UTP--glucose-1-phosphate uridylyltransferase: ugp2b (135737395), ugp2a (135785787).

Reaction sequence 4:
1. D-Mannose => D-Mannose 6-phosphate. ATP + D-Mannose <=> ADP + D-Mannose 6-phosphate (R01326, EC 2.7.1.1). Catalysed by hexokinase: hk2, hkdc1, hk1.
2. D-Mannose 6-phosphate <=> D-Mannose 1-phosphate (R01818, EC 5.4.2.8). Catalysed by phosphomannomutase: pmm2 (135735717), 135769081.
3. D-Mannose 1-phosphate => GDP-mannose. GTP + D-Mannose 1-phosphate <=> Diphosphate + GDP-mannose (R00885, EC 2.7.7.13). Catalysed by mannose-1-phosphate guanylyltransferase: gmppab (135717854), gmppaa (135731077), gmppb (135740833).

Reaction sequence 5:
1. alpha-D-Galactose => alpha-D-Galactose 1-phosphate. ATP + alpha-D-Galactose <=> ADP + alpha-D-Galactose 1-phosphate (R01092, EC 2.7.1.6). Catalysed by galactokinase: galk1 (135744597).
2. alpha-D-Galactose 1-phosphate => UDP-alpha-D-galactose. UDP-glucose + alpha-D-Galactose 1-phosphate <=> D-Glucose 1-phosphate + UDP-alpha-D-galactose (R00955, EC 2.7.7.12). Catalysed by UDPglucose--hexose-1-phosphate uridylyltransferase: galt (135779501).

Reaction sequence 6:
1. GDP-mannose => GDP-4-dehydro-6-deoxy-D-mannose. GDP-mannose <=> GDP-4-dehydro-6-deoxy-D-mannose + H2O (R00888, EC 4.2.1.47). Catalysed by GDPmannose 4,6-dehydratase: gmds (135738839).
2. GDP-4-dehydro-6-deoxy-D-mannose => GDP-L-fucose. GDP-L-fucose + NADP+ <=> GDP-4-dehydro-6-deoxy-D-mannose + NADPH + H+ (R05692, EC 1.1.1.271). Catalysed by GDP-L-fucose synthase: 135738433.

Reaction sequence 7 (genes listed for only part of it):
1. UDP-glucose => UDP-glucuronate. UDP-glucose + H2O + 2 NAD+ <=> UDP-glucuronate + 2 NADH + 2 H+ (R00286, EC 1.1.1.22). Catalysed by UDPglucose 6-dehydrogenase: ugdh (135736004).
2. UDP-glucuronate => UDP-D-xylose. UDP-glucuronate <=> UDP-D-xylose + CO2 (R01384, EC 4.1.1.35). Catalysed by UDP-glucuronate decarboxylase: uxs1 (135782563).
3. UDP-D-xylose <=> UDP-L-arabinose. Reaction R01473. No gene is listed for this step.

Reaction sequence 8 (genes listed for only part of it):
1. myo-Inositol => D-Glucuronate. myo-Inositol + Oxygen <=> D-Glucuronate + H2O (R01184, EC 1.13.99.1). Catalysed by inositol oxygenase: miox (135773821).
2. D-Glucuronate => D-Glucuronate 1-phosphate. ATP + D-Glucuronate <=> ADP + D-Glucuronate 1-phosphate (R01476, EC 2.7.1.43). Catalysed by glucuronokinase: gkup (135771148).
3. D-Glucuronate 1-phosphate => UDP-glucuronate. Reaction R01381. No gene is listed for this step.

Further reactions:
* D-Fructose 6-phosphate <=> D-Mannose 6-phosphate. D-Mannose 6-phosphate <=> D-Fructose 6-phosphate (R00772, EC 5.3.1.8). Catalysed by mannose-6-phosphate isomerase: mpi (135768209).
* N-Acetyl-alpha-D-galactosamine 1-phosphate => UDP-N-acetyl-D-galactosamine. UTP + N-Acetyl-alpha-D-galactosamine 1-phosphate <=> Diphosphate + UDP-N-acetyl-D-galactosamine (R10183, EC 2.7.7.83). Catalysed by UDP-N-acetylglucosamine/UDP-N-acetylgalactosamine diphosphorylase: uap1l1, uap1.
* 3-Deoxy-D-glycero-D-galacto-non-2-ulopyranosonate => CMP-3-deoxy-D-glycero-D-galacto-non-2-ulopyranosonate. CTP + 3-Deoxy-D-glycero-D-galacto-non-2-ulopyranosonate <=> Diphosphate + CMP-3-deoxy-D-glycero-D-galacto-non-2-ulopyranosonate (R11441, EC 2.7.7.92). Catalysed by N-acylneuraminate/3-deoxy-D-glycero-D-galacto-nononate cytidylyltransferase: 135718173, cmasa, cmasb, 135781108.
* N-Acetyl-D-glucosamine => N-Acetyl-D-glucosamine 6-phosphate. ATP + N-Acetyl-D-glucosamine <=> ADP + N-Acetyl-D-glucosamine 6-phosphate (R01201, EC 2.7.1.59). Catalysed by N-acetylglucosamine kinase: nagk (135778598).
* UDP-glucose <=> UDP-alpha-D-galactose (R00291, EC 5.1.3.2). Catalysed by UDP-glucose 4-epimerase: gale (135727280).
* L-Fucose 1-phosphate => GDP-L-fucose. GTP + L-Fucose 1-phosphate <=> Diphosphate + GDP-L-fucose (R01951, EC 2.7.7.30). Catalysed by fucose-1-phosphate guanylyltransferase: fpgt (135729212).
* alpha-D-Glucose 6-phosphate <=> D-Fructose 6-phosphate (R13199, EC 5.3.1.9). Catalysed by glucose-6-phosphate isomerase: gpib (135773832), gpia (135788025).
* D-Fructose => D-Fructose 6-phosphate. ATP + D-Fructose <=> ADP + D-Fructose 6-phosphate (R00760, EC 2.7.1.1). Catalysed by hexokinase: hk2, hkdc1, hk1.
* D-Glucosamine => D-Glucosamine 6-phosphate. ATP + D-Glucosamine <=> ADP + D-Glucosamine 6-phosphate (R01961, EC 2.7.1.1). Catalysed by hexokinase: hk2, hkdc1, hk1.
* N-Acetyl-D-galactosamine => N-Acetyl-alpha-D-galactosamine 1-phosphate. N-Acetyl-D-galactosamine + ATP <=> N-Acetyl-alpha-D-galactosamine 1-phosphate + ADP (R08967, EC 2.7.1.157). Catalysed by N-acetylgalactosamine kinase: galk2 (135781562).

This pathway is Biosynthesis of nucleotide sugars - Paramisgurnus dabryanus (large-scale loach).
KEGG pathway pdab01250
Class: Pathway map

Modules complete in this genome:
* UDP-Glc biosynthesis, Glc => UDP-Glc (M00549)
* UDP-Gal biosynthesis, Gal => UDP-Gal (M00554)
* UDP-GlcNAc biosynthesis, eukaryotes, Fru-6P => UDP-GlcNAc (M00892)
* CMP-Neu5Ac/Neu5Gc biosynthesis, animals, UDP-GlcNAc => CMP-Neu5Ac => CMP-Neu5Gc (M00955)
* GDP-L-Fuc biosynthesis, GDP-Man => GDP-L-Fuc (M01016)
* UDP-GlcNAc biosynthesis, GlcNAc => UDP-GlcNAc (M01003)
* GDP-Man biosynthesis, Man => GDP-Man (M01015)
* GDP-Man biosynthesis, Fru-6P => GDP-Man (M01000)
